Cardiolipin Biosynthesis CL(22:6(4Z,7Z,10Z,13Z,16Z,19Z)/20:4(5Z,8Z,11Z,14Z)/20:5(5Z,8Z,11Z,14Z,17Z)/16:0) (SMP0337239)

Organism: Mus musculus
Category: Metabolite Pathway / Metabolic

Summary
Cardiolipin (CL) is an important component of the inner mitochondrial membrane where it constitutes about 20% of the total lipid composition. It is essential for the optimal function of numerous enzymes that are involved in mitochondrial energy metabolism (Wikipedia). Cardiolipin biosynthesis occurs mainly in the mitochondria, but there also exists an alternative synthesis route for CDP-diacylglycerol that takes place in the endoplasmic reticulum. This second route may supplement this pathway. All membrane-localized enzymes are coloured dark green in the image. First, dihydroxyacetone phosphate (or glycerone phosphate) from glycolysis is used by the cytosolic enzyme glycerol-3-phosphate dehydrogenase [NAD(+)] to synthesize sn-glycerol 3-phosphate. Second, the mitochondrial outer membrane enzyme glycerol-3-phosphate acyltransferase esterifies an acyl-group to the sn-1 position of sn-glycerol 3-phosphate to form 1-acyl-sn-glycerol 3-phosphate (lysophosphatidic acid or LPA). Third, the enzyme 1-acyl-sn-glycerol-3-phosphate acyltransferase converts LPA into phosphatidic acid (PA or 1,2-diacyl-sn-glycerol 3-phosphate) by esterifying an acyl-group to the sn-2 position of the glycerol backbone. PA is then transferred to the inner mitochondrial membrane to continue cardiolipin synthesis. Fourth, magnesium-dependent phosphatidate cytidylyltransferase catalyzes the conversion of PA into CDP-diacylglycerol. Fifth, CDP-diacylglycerol--glycerol-3-phosphate 3-phosphatidyltransferase synthesizes phosphatidylglycerophosphate (PGP). Sixth, phosphatidylglycerophosphatase and protein-tyrosine phosphatase dephosphorylates PGP to form phosphatidylglycerol (PG). Last, cardiolipin synthase catalyzes the synthesis of cardiolipin by transferring a phosphatidyl group from a second CDP-diacylglycerol to PG. It requires a divalent metal cation cofactor.

References
PMID 3027100, PMID 3755721, PMID 3015943, PMID 1721057, PMID 16682971, PMID 16141072